AGORA2 Rhizobium leguminosarum bv phaseoli 4292: Benzoate degradation
Organism: Rhizobium leguminosarum bv phaseoli 4292
10 reactions and 18 genes.

1. 2-Oxo-2,5-dihydrofuran-5-acetate delta3-delat2-isomerase, EC 5.3.3.4
   Muconolactone ⇌ 5-Oxo-4,5-dihydrofuran-2-acetate  (cytosol)
   Genes: RLEG18_RS0123485
   MetaNetX MNXR3657

2. 3-oxoadipate enol-lactone hydrolase, EC 3.1.1.24
   5-Oxo-4,5-dihydrofuran-2-acetate + Water → 3-Oxoadipate + proton  (cytosol)
   Genes: RLEG18_RS0123445 or RLEG18_RS0129675 or RLEG18_RS0131895 or RLEG18_RS0130160
   MetaNetX MNXR4008

3. protocatechuate 3,4-dioxygenase, EC 1.13.11.3
   Protocatechuate + O2 → 3-Carboxy-cis,cis-muconate + 2 proton  (cytosol)
   Genes: RLEG18_RS0129660 or RLEG18_RS0129665
   MetaNetX MNXR4119

4. 2-Carboxy-2,5-dihydro-5-oxofuran-2-acetate lyase (decyclizing), EC 5.5.1.2
   2-Carboxy-2,5-dihydro-5-oxofuran-2-acetate ⇌ 3-Carboxy-cis,cis-muconate + proton  (cytosol)
   Genes: RLEG18_RS0129655
   MetaNetX MNXR3655

5. benzoate 1,2-dioxygenase, EC 1.14.12.10
   benzoate + proton + Nicotinamide adenine dinucleotide - reduced + O2 → cis-1,2-dihydroxycyclohexa-3,5-diene-1-carboxylate + Nicotinamide adenine dinucleotide  (cytosol)
   Genes: RLEG18_RS0123470 or RLEG18_RS0123475
   MetaNetX MNXR986

6. 1,2-dihydrodihydroxybenzoate dehydrogenase, EC 1.3.1.25
   cis-1,2-dihydroxycyclohexa-3,5-diene-1-carboxylate + Nicotinamide adenine dinucleotide → Catechol + Carbon dioxide + proton + Nicotinamide adenine dinucleotide - reduced  (cytosol)
   Genes: RLEG18_RS0123455
   MetaNetX MNXR989

7. catechol 1,2-dioxygenase, EC 1.13.11.1
   Catechol + O2 → cis,cis-Muconate + proton  (cytosol)
   Genes: RLEG18_RS0123480 or RLEG18_RS0133910
   MetaNetX MNXR1048

8. muconate cycloisomerase, EC 5.5.1.1
   cis,cis-Muconate + proton ⇌ mucolactone  (cytosol)
   Genes: RLEG18_RS0107415 or RLEG18_RS0123490
   MetaNetX MNXR3656

9. Benzoate 1,2-dioxygenase, NADP, EC 1.14.12.10
   benzoate + proton + Nicotinamide adenine dinucleotide phosphate - reduced + O2 → cis-1,2-dihydroxycyclohexa-3,5-diene-1-carboxylate + Nicotinamide adenine dinucleotide phosphate  (cytosol)
   Genes: RLEG18_RS0123470 or RLEG18_RS0123475
   MetaNetX MNXR16233

10. 4-carboxymuconolactone decarboxylase, EC 4.1.1.44
   2-Carboxy-2,5-dihydro-5-oxofuran-2-acetate + proton → 5-Oxo-4,5-dihydrofuran-2-acetate + Carbon dioxide  (cytosol)
   Genes: RLEG18_RS0134815 or RLEG18_RS0129670 or RLEG18_RS01000000136715
   MetaNetX MNXR228